One subsystem of Path2Models BMID000000140754, a genome-scale metabolic model of Leuconostoc citreum (strain KM20): 2 reactions and 2 genes.
The model assigns no subsystems; reactions are grouped by the KEGG pathway of their KEGG reaction, so a group may be only a fragment of its pathway. Arrows are two-way because the pipeline did not curate directions.

reaction | equation | compartment | EC | gene rule | PMID
trans-3-Chloro-2-propene-1-ol:NAD+ oxidoreductase | H(+) + NADH(2-) + trans-3-Chloroallyl aldehyde ⇌ 3-chloroprop-2-en-1-ol + NAD(+) | intracellular | 1.1.1.1 | LCK_00119 or LCK_00162 | -
cis-3-chloro-2-propene-1-ol:NAD+ oxidoreductase | H(+) + NADH(2-) + cis-3-Chloroallyl aldehyde ⇌ cis-3-chloroprop-2-en-1-ol + NAD(+) | intracellular | 1.1.1.1 | LCK_00119 or LCK_00162 | -

Genes: LCK_00119, LCK_00162

Subsystem: Chloroalkane and chloroalkene degradation